Luo2022 - iLJ1162-genome-scale metabolic network Shewanella oneidensis MR-1 (matthew169169/aivc): Transport (part 2 of 4)
Organism: Shewanella oneidensis MR-1
879 reactions and 289 genes.
The model file names no subsystems; reactions are grouped by the subsystem or pathway that their identifiers have in BiGG, VMH, KEGG or MetaCyc, so a group may be only a fragment of its pathway.

reaction | equation | compartment | EC | gene rule | PMID
maltose transport in via proton symport | H+ [periplasm] + Maltose [periplasm] => H+ [cytosol] + Maltose [cytosol] | several | - | G_SO_2458 [SO_2458] | -
cytochrome oxidase bo3 (ubiquinol-8: 2.5 protons) | 0.5 O2 [cytosol] + 2.5 H+ [cytosol] + Ubiquinol-8 [cytosol] => H2O [cytosol] + 2.5 H+ [periplasm] + Ubiquinone-8 [cytosol] | several | - | G_SO_3285 [SO_3285] and G_SO_3286 [SO_3286] | -
cytochrome oxidase bo3 (ubiquinol-8: 2.5 protons) | 0.5 O2 [cytosol] + 2.5 H+ [cytosol] + Ubiquinol-8 [cytosol] => H2O [cytosol] + 2.5 H+ [periplasm] + Ubiquinone-8 [cytosol] | several | - | unknown genes and G_SO_1927 [SO_1927] | -
cytochrome oxidase bo3 (ubiquinol-8: 2.5 protons) | 0.5 O2 [cytosol] + 2.5 H+ [cytosol] + Ubiquinol-8 [cytosol] => H2O [cytosol] + 2.5 H+ [periplasm] + Ubiquinone-8 [cytosol] | several | - | G_SO_0608 [SO_0608] and G_SO_0609 [SO_0609] | -
cytochrome oxidase bo3 (ubiquinol-8: 2.5 protons) | 0.5 O2 [cytosol] + 2.5 H+ [cytosol] + Ubiquinol-8 [cytosol] => H2O [cytosol] + 2.5 H+ [periplasm] + Ubiquinone-8 [cytosol] | several | - | G_SO_4484 [SO_4484] and unknown genes | -
cytochrome oxidase bo3 (ubiquinol-8: 2.5 protons) | 0.5 O2 [cytosol] + 2.5 H+ [cytosol] + Ubiquinol-8 [cytosol] => H2O [cytosol] + 2.5 H+ [periplasm] + Ubiquinone-8 [cytosol] | several | - | unknown genes and G_SO_3780 [SO_3780] and unknown genes and G_SO_3779 [SO_3779] | -
NADH dehydrogenase (ubiquinone-8 & 3.5 protons) | NADH [cytosol] + 5 H+ [cytosol] + Ubiquinone-8 [cytosol] => NAD [cytosol] + 4 H+ [periplasm] + Ubiquinol-8 [cytosol] | several | 1.6.5.3 | G_SO_1019 [SO_1019] and G_SO_1016 [SO_1016] and G_SO_1015 [SO_1015] and G_SO_1017 [SO_1017] and G_SO_1018 [SO_1018] and G_SO_1012 [SO_1012] and G_SO_1021 [SO_1021] and G_SO_1009 [SO_1009] and G_SO_1013 [SO_1013] and G_SO_1014 [SO_1014] and G_SO_1019 [SO_1019] and G_SO_1010 [SO_1010] and G_SO_1020 [SO_1020] and G_SO_1011 [SO_1011] | -
NADP transhydrogenase periplasm | NADH [cytosol] + NADP [cytosol] + 2 H+ [periplasm] => NAD [cytosol] + NADPH [cytosol] + 2 H+ [cytosol] | several | 1.6.1.1 | G_SO_3740 [SO_3740] and G_SO_3741 [SO_3741] | -
Lead (Pb+2) ABC transporter | H2O [cytosol] + ATP [cytosol] + Pb [cytosol] => ADP [cytosol] + Phosphate [cytosol] + H+ [cytosol] + Pb [periplasm] | several | - | G_SO_1689 [SO_1689] | -
EX_cpd04097_p0 | Pb [periplasm] => Pb [extracellular space] | several | - | - | -
(reversible) | Pb [extracellular space] => Pb [periplasm] | several | - | - | -
phosphate ABC transporter permease protein | PPi [cytosol] + H+ [cytosol] => PPi [periplasm] + H+ [periplasm] | several | - | G_SO_3771 [SO_3771] | -
phosphate ABC transporter permease protein | PPi [cytosol] + H+ [cytosol] => PPi [periplasm] + H+ [periplasm] | several | - | G_SO_1052 [SO_1052] | -
L-histidine transport in via proton antiport (vacuolar) | H+ [periplasm] + L-Histidine [cytosol] => H+ [cytosol] + L-Histidine [periplasm] | several | - | G_SO_2757 [SO_2757] | -
NADH-Ubiquinone Oxidoreductase (Na+ translocating) | NADH [cytosol] + H+ [cytosol] + 2 Na+ [cytosol] + Ubiquinone-8 [cytosol] => NAD [cytosol] + 2 Na+ [periplasm] + Ubiquinol-8 [cytosol] | several | - | G_SO_1103 [SO_1103] and G_SO_1104 [SO_1104] and G_SO_1105 [SO_1105] and G_SO_1106 [SO_1106] and G_SO_1107 [SO_1107] and G_SO_1108 [SO_1108] | -
NADH-Ubiquinone Oxidoreductase (Na+ translocating) | NADH [cytosol] + H+ [cytosol] + 2 Na+ [cytosol] + Ubiquinone-8 [cytosol] => NAD [cytosol] + 2 Na+ [periplasm] + Ubiquinol-8 [cytosol] | several | - | G_SO_0902 [SO_0902] and G_SO_0903 [SO_0903] and G_SO_0904 [SO_0904] and G_SO_0905 [SO_0905] and G_SO_0906 [SO_0906] and G_SO_0907 [SO_0907] | -
NADH-Ubiquinone Oxidoreductase (Na+ translocating) | NADH [cytosol] + H+ [cytosol] + 2 Na+ [cytosol] + Ubiquinone-8 [cytosol] => NAD [cytosol] + 2 Na+ [periplasm] + Ubiquinol-8 [cytosol] | several | - | G_SO_2508 [SO_2508] and G_SO_2509 [SO_2509] and G_SO_2510 [SO_2510] and G_SO_2511 [SO_2511] and G_SO_2512 [SO_2512] and G_SO_2513 [SO_2513] | -
EX_cpd00020_p0 | Pyruvate [periplasm] => Pyruvate [extracellular space] | several | - | - | -
(reversible) | Pyruvate [extracellular space] => Pyruvate [periplasm] | several | - | - | -
pyruvate reversible transport via proton symport | Pyruvate [periplasm] + H+ [periplasm] => Pyruvate [cytosol] + H+ [cytosol] | several | - | G_SO_1100 [SO_1100] | -
pyruvate reversible transport via proton symport (reversible) | Pyruvate [cytosol] + H+ [cytosol] => Pyruvate [periplasm] + H+ [periplasm] | several | - | G_SO_1100 [SO_1100] | -
EX_cpd00023_p0 | L-Glutamate [periplasm] => L-Glutamate [extracellular space] | several | - | - | -
(reversible) | L-Glutamate [extracellular space] => L-Glutamate [periplasm] | several | - | - | -
GLUt2 | L-Glutamate [periplasm] + H+ [periplasm] => L-Glutamate [cytosol] + H+ [cytosol] | several | - | G_SO_1948 [SO_1948] | -
GLUt2 | L-Glutamate [periplasm] + H+ [periplasm] => L-Glutamate [cytosol] + H+ [cytosol] | several | - | G_SO_4004 [SO_4004] | -
GLUt2 | L-Glutamate [periplasm] + H+ [periplasm] => L-Glutamate [cytosol] + H+ [cytosol] | several | - | G_SO_0157 [SO_0157] | -
Na plus glutamate symport | L-Glutamate [periplasm] + Na+ [periplasm] => L-Glutamate [cytosol] + Na+ [cytosol] | several | - | G_SO_3562 [SO_3562] | -
Na plus glutamate symport | L-Glutamate [periplasm] + Na+ [periplasm] => L-Glutamate [cytosol] + Na+ [cytosol] | several | - | G_SO_2923 [SO_2923] | -
Na plus glutamate symport | L-Glutamate [periplasm] + Na+ [periplasm] => L-Glutamate [cytosol] + Na+ [cytosol] | several | - | G_SO_0157 [SO_0157] | -
Na plus glutamate symport | L-Glutamate [periplasm] + Na+ [periplasm] => L-Glutamate [cytosol] + Na+ [cytosol] | several | - | G_SO_4004 [SO_4004] | -
Na plus glutamate symport | L-Glutamate [periplasm] + Na+ [periplasm] => L-Glutamate [cytosol] + Na+ [cytosol] | several | - | G_SO_1948 [SO_1948] | -
Na plus glutamate symport | L-Glutamate [periplasm] + Na+ [periplasm] => L-Glutamate [cytosol] + Na+ [cytosol] | several | - | G_SO_0922 [SO_0922] | -
EX_cpd00029_p0 | Acetate [periplasm] => Acetate [extracellular space] | several | - | - | -
(reversible) | Acetate [extracellular space] => Acetate [periplasm] | several | - | - | -
acetate reversible transport via proton symport | Acetate [periplasm] + H+ [periplasm] => Acetate [cytosol] + H+ [cytosol] | several | 2.A.1.13.- | G_SO_4692 [SO_4692] | -
acetate reversible transport via proton symport (reversible) | Acetate [cytosol] + H+ [cytosol] => Acetate [periplasm] + H+ [periplasm] | several | 2.A.1.13.- | G_SO_4692 [SO_4692] | -
acetate reversible transport via proton symport | Acetate [periplasm] + H+ [periplasm] => Acetate [cytosol] + H+ [cytosol] | several | 2.A.1.13.- | G_SO_1333 [SO_1333] | -
acetate reversible transport via proton symport (reversible) | Acetate [cytosol] + H+ [cytosol] => Acetate [periplasm] + H+ [periplasm] | several | 2.A.1.13.- | G_SO_1333 [SO_1333] | -
acetate reversible transport via proton symport | Acetate [periplasm] + H+ [periplasm] => Acetate [cytosol] + H+ [cytosol] | several | 2.A.1.13.- | G_SO_3588 [SO_3588] | -
acetate reversible transport via proton symport (reversible) | Acetate [cytosol] + H+ [cytosol] => Acetate [periplasm] + H+ [periplasm] | several | 2.A.1.13.- | G_SO_3588 [SO_3588] | -
EX_cpd00034_p0 | Zn2+ [periplasm] => Zn2+ [extracellular space] | several | - | - | -
(reversible) | Zn2+ [extracellular space] => Zn2+ [periplasm] | several | - | - | -
zinc transport via ABC system | H2O [cytosol] + ATP [cytosol] + Zn2+ [periplasm] => ADP [cytosol] + Phosphate [cytosol] + Zn2+ [cytosol] + H+ [cytosol] | several | 3.6.3.5 | G_SO_1197 [SO_1197] and G_SO_0566 [SO_0566] and G_SO_0565 [SO_0565] | -
zinc (Zn+2) transport out via proton antiport (periplasm) | Zn2+ [cytosol] + 2 H+ [periplasm] => Zn2+ [periplasm] + 2 H+ [cytosol] | several | - | G_SO_3492 [SO_3492] | -
zinc (Zn+2) transport out via proton antiport (periplasm) | Zn2+ [periplasm] + 2 H+ [cytosol] => Zn2+ [cytosol] + 2 H+ [periplasm] | several | - | G_SO_3492 [SO_3492] | -
zinc (Zn+2) transport out via proton antiport (periplasm) | Zn2+ [cytosol] + 2 H+ [periplasm] => Zn2+ [periplasm] + 2 H+ [cytosol] | several | - | G_SO_4692 [SO_4692] | -
zinc (Zn+2) transport out via proton antiport (periplasm) | Zn2+ [periplasm] + 2 H+ [cytosol] => Zn2+ [cytosol] + 2 H+ [periplasm] | several | - | G_SO_4692 [SO_4692] | -
zinc (Zn+2) transport out via proton antiport (periplasm) | Zn2+ [cytosol] + 2 H+ [periplasm] => Zn2+ [periplasm] + 2 H+ [cytosol] | several | - | G_SO_0444 [SO_0444] | -
zinc (Zn+2) transport out via proton antiport (periplasm) | Zn2+ [periplasm] + 2 H+ [cytosol] => Zn2+ [cytosol] + 2 H+ [periplasm] | several | - | G_SO_0444 [SO_0444] | -
zinc (Zn+2) transport out via proton antiport (periplasm) | Zn2+ [cytosol] + 2 H+ [periplasm] => Zn2+ [periplasm] + 2 H+ [cytosol] | several | - | G_SO_0520 [SO_0520] | -
zinc (Zn+2) transport out via proton antiport (periplasm) | Zn2+ [periplasm] + 2 H+ [cytosol] => Zn2+ [cytosol] + 2 H+ [periplasm] | several | - | G_SO_0520 [SO_0520] | -
zinc (Zn+2) transport out via proton antiport (periplasm) | Zn2+ [cytosol] + 2 H+ [periplasm] => Zn2+ [periplasm] + 2 H+ [cytosol] | several | - | G_SO_1882 [SO_1882] | -
zinc (Zn+2) transport out via proton antiport (periplasm) | Zn2+ [periplasm] + 2 H+ [cytosol] => Zn2+ [cytosol] + 2 H+ [periplasm] | several | - | G_SO_1882 [SO_1882] | -
zinc (Zn+2) transport out via proton antiport (periplasm) | Zn2+ [cytosol] + 2 H+ [periplasm] => Zn2+ [periplasm] + 2 H+ [cytosol] | several | - | G_SO_4475 [SO_4475] | -
zinc (Zn+2) transport out via proton antiport (periplasm) | Zn2+ [periplasm] + 2 H+ [cytosol] => Zn2+ [cytosol] + 2 H+ [periplasm] | several | - | G_SO_4475 [SO_4475] | -
EX_cpd00042_p0 | GSH [periplasm] => GSH [extracellular space] | several | - | - | -
(reversible) | GSH [extracellular space] => GSH [periplasm] | several | - | - | -
Reduced glutathione via ABC system (periplasm) | H2O [cytosol] + ATP [cytosol] + GSH [periplasm] => ADP [cytosol] + Phosphate [cytosol] + GSH [cytosol] + H+ [cytosol] | several | 7.4.2.i | - | -
EX_cpd00047_p0 | Formate [periplasm] => Formate [extracellular space] | several | - | - | -
(reversible) | Formate [extracellular space] => Formate [periplasm] | several | - | - | -
formate transport in via proton symport | Formate [periplasm] + H+ [periplasm] => Formate [cytosol] + H+ [cytosol] | several | - | G_SO_2911 [SO_2911] | -
formate transport via diffusion (cytoplasm to periplasm) | Formate [cytosol] => Formate [periplasm] | several | - | G_SO_2911 [SO_2911] | -
formate dehydrogenase (quinone-8: 2 protons) | Formate [periplasm] + 3 H+ [cytosol] + Ubiquinone-8 [cytosol] => CO2 [periplasm] + 2 H+ [periplasm] + Ubiquinol-8 [cytosol] | several | 1.2.2.1 | G_SO_0102 [SO_0102] and G_SO_0103 [SO_0103] and G_SO_0101 [SO_0101] | -
EX_cpd00048_p0 | Sulfate [periplasm] => Sulfate [extracellular space] | several | - | - | -
(reversible) | Sulfate [extracellular space] => Sulfate [periplasm] | several | - | - | -
sulfate transporting ATPase | H2O [cytosol] + ATP [cytosol] + Sulfate [periplasm] => ADP [cytosol] + Phosphate [cytosol] + Sulfate [cytosol] + H+ [cytosol] | several | 3.6.3.25 | G_SO_0486 [SO_0486] and G_SO_0487 [SO_0487] and G_SO_0488 [SO_0488] | -
sulfate_transport_in_via_proton_symport_c0 (reversible) | Sulfate [cytosol] + H+ [cytosol] => Sulfate [periplasm] + H+ [periplasm] | several | 2.A.53.-.- | G_SO_3492 [SO_3492] | -
sulfate transporting ATPase | H2O [cytosol] + ATP [cytosol] + Sulfate [periplasm] => ADP [cytosol] + Phosphate [cytosol] + Sulfate [cytosol] + H+ [cytosol] | several | 3.6.3.25 | G_SO_3602 [SO_3602] and G_SO_3600 [SO_3600] and G_SO_3601 [SO_3601] and G_SO_2899 [SO_2899] and G_SO_4652 [SO_4652] | -
sulfate_transport_in_via_proton_symport_c0 (reversible) | Sulfate [cytosol] + H+ [cytosol] => Sulfate [periplasm] + H+ [periplasm] | several | 2.A.53.-.- | G_SO_4692 [SO_4692] | -
sulfate transporting ATPase | H2O [cytosol] + ATP [cytosol] + Sulfate [periplasm] => ADP [cytosol] + Phosphate [cytosol] + Sulfate [cytosol] + H+ [cytosol] | several | 3.6.3.25 | G_SO_3602 [SO_3602] and G_SO_3599 [SO_3599] and G_SO_3600 [SO_3600] and G_SO_3601 [SO_3601] and G_SO_2899 [SO_2899] | -
sulfate_transport_in_via_proton_symport_c0 (reversible) | Sulfate [cytosol] + H+ [cytosol] => Sulfate [periplasm] + H+ [periplasm] | several | 2.A.53.-.- | G_SO_3553 [SO_3553] | -
sulfate transporting ATPase | H2O [cytosol] + ATP [cytosol] + Sulfate [periplasm] => ADP [cytosol] + Phosphate [cytosol] + Sulfate [cytosol] + H+ [cytosol] | several | 3.6.3.25 | G_SO_4655 [SO_4655] and G_SO_3599 [SO_3599] and G_SO_4653 [SO_4653] and G_SO_4654 [SO_4654] and G_SO_2899 [SO_2899] | -
sulfate_transport_in_via_proton_symport_c0 (reversible) | Sulfate [cytosol] + H+ [cytosol] => Sulfate [periplasm] + H+ [periplasm] | several | 2.A.53.-.- | G_SO_1882 [SO_1882] | -
sulfate transporting ATPase | H2O [cytosol] + ATP [cytosol] + Sulfate [periplasm] => ADP [cytosol] + Phosphate [cytosol] + Sulfate [cytosol] + H+ [cytosol] | several | 3.6.3.25 | G_SO_4655 [SO_4655] and G_SO_4653 [SO_4653] and G_SO_4654 [SO_4654] and G_SO_2899 [SO_2899] and G_SO_4652 [SO_4652] | -
sulfate_transport_in_via_proton_symport_c0 (reversible) | Sulfate [cytosol] + H+ [cytosol] => Sulfate [periplasm] + H+ [periplasm] | several | 2.A.53.-.- | G_SO_2295 [SO_2295] | -
sulfate transport in via proton symport | Sulfate [periplasm] + H+ [periplasm] => Sulfate [cytosol] + H+ [cytosol] | several | 2.A.53.-.- | G_SO_3492 [SO_3492] | -
sulfate_transport_in_via_proton_symport_c0 (reversible) | Sulfate [cytosol] + H+ [cytosol] => Sulfate [periplasm] + H+ [periplasm] | several | 2.A.53.-.- | G_SO_1924 [SO_1924] | -
sulfate transport in via proton symport | Sulfate [periplasm] + H+ [periplasm] => Sulfate [cytosol] + H+ [cytosol] | several | 2.A.53.-.- | G_SO_4692 [SO_4692] | -
sulfate_transport_in_via_proton_symport_c0 (reversible) | Sulfate [cytosol] + H+ [cytosol] => Sulfate [periplasm] + H+ [periplasm] | several | 2.A.53.-.- | G_SO_2899 [SO_2899] | -
sulfate transport in via proton symport | Sulfate [periplasm] + H+ [periplasm] => Sulfate [cytosol] + H+ [cytosol] | several | 2.A.53.-.- | G_SO_3553 [SO_3553] | -
sulfate_transport_in_via_proton_symport_c0 (reversible) | Sulfate [cytosol] + H+ [cytosol] => Sulfate [periplasm] + H+ [periplasm] | several | 2.A.53.-.- | G_SO_2286 [SO_2286] | -
sulfate transport in via proton symport | Sulfate [periplasm] + H+ [periplasm] => Sulfate [cytosol] + H+ [cytosol] | several | 2.A.53.-.- | G_SO_1882 [SO_1882] | -
sulfate transport in via proton symport | Sulfate [periplasm] + H+ [periplasm] => Sulfate [cytosol] + H+ [cytosol] | several | 2.A.53.-.- | G_SO_2295 [SO_2295] | -
sulfate transport in via proton symport | Sulfate [periplasm] + H+ [periplasm] => Sulfate [cytosol] + H+ [cytosol] | several | 2.A.53.-.- | G_SO_1924 [SO_1924] | -
sulfate transport in via proton symport | Sulfate [periplasm] + H+ [periplasm] => Sulfate [cytosol] + H+ [cytosol] | several | 2.A.53.-.- | G_SO_2899 [SO_2899] | -
sulfate transport in via proton symport | Sulfate [periplasm] + H+ [periplasm] => Sulfate [cytosol] + H+ [cytosol] | several | 2.A.53.-.- | G_SO_2286 [SO_2286] | -
EX_cpd00050_p0 | FMN [periplasm] => FMN [extracellular space] | several | - | - | -
(reversible) | FMN [extracellular space] => FMN [periplasm] | several | - | - | -
EX_cpd00051_p0 | L-Arginine [periplasm] => L-Arginine [extracellular space] | several | - | - | -
(reversible) | L-Arginine [extracellular space] => L-Arginine [periplasm] | several | - | - | -
ATP phosphohydrolase (polar-amino-acid-importing) | H2O [cytosol] + ATP [cytosol] + L-Arginine [periplasm] => ADP [cytosol] + Phosphate [cytosol] + L-Arginine [cytosol] + H+ [cytosol] | several | 3.6.3.21, 3.A.1.3.- | G_SO_1044 [SO_1044] and G_SO_1043 [SO_1043] and G_SO_1042 [SO_1042] | -
arginineornithine_antiporter_periplasm_c0 (reversible) | L-Arginine [cytosol] + Ornithine [periplasm] => L-Arginine [periplasm] + Ornithine [cytosol] | several | - | G_SO_4708 [SO_4708] | -
arginineornithine antiporter periplasm | L-Arginine [periplasm] + Ornithine [cytosol] => L-Arginine [cytosol] + Ornithine [periplasm] | several | - | G_SO_4708 [SO_4708] | -
arginineornithine_antiporter_periplasm_c0 (reversible) | L-Arginine [cytosol] + Ornithine [periplasm] => L-Arginine [periplasm] + Ornithine [cytosol] | several | - | G_SO_2798 [SO_2798] | -
arginineornithine antiporter periplasm | L-Arginine [periplasm] + Ornithine [cytosol] => L-Arginine [cytosol] + Ornithine [periplasm] | several | - | G_SO_2798 [SO_2798] | -
arginineornithine_antiporter_periplasm_c0 (reversible) | L-Arginine [cytosol] + Ornithine [periplasm] => L-Arginine [periplasm] + Ornithine [cytosol] | several | - | G_SO_3931 [SO_3931] | -
arginineornithine antiporter periplasm | L-Arginine [periplasm] + Ornithine [cytosol] => L-Arginine [cytosol] + Ornithine [periplasm] | several | - | G_SO_3931 [SO_3931] | -
EX_cpd00064_p0 | Ornithine [periplasm] => Ornithine [extracellular space] | several | - | - | -
(reversible) | Ornithine [extracellular space] => Ornithine [periplasm] | several | - | - | -
putrescineornithine_antiporter_periplasm_c0 (reversible) | Ornithine [periplasm] + Putrescine [cytosol] => Ornithine [cytosol] + Putrescine [periplasm] | several | - | G_SO_0313 [SO_0313] | -
putrescineornithine antiporter periplasm | Ornithine [cytosol] + Putrescine [periplasm] => Ornithine [periplasm] + Putrescine [cytosol] | several | - | G_SO_0313 [SO_0313] | -
EX_cpd00118_p0 | Putrescine [periplasm] => Putrescine [extracellular space] | several | - | - | -
(reversible) | Putrescine [extracellular space] => Putrescine [periplasm] | several | - | - | -
putrescine transport via ABC system | H2O [cytosol] + ATP [cytosol] + Putrescine [periplasm] => ADP [cytosol] + Phosphate [cytosol] + H+ [cytosol] + Putrescine [cytosol] | several | 3.6.3.31 | G_SO_1270 [SO_1270] and G_SO_1273 [SO_1273] and G_SO_1272 [SO_1272] and G_SO_1271 [SO_1271] | -
Transport of putrescine extracellular | H+ [periplasm] + Putrescine [periplasm] => H+ [cytosol] + Putrescine [cytosol] | several | - | G_SO_0313 [SO_0313] | -
Transport of putrescine extracellular | H+ [periplasm] + Putrescine [periplasm] => H+ [cytosol] + Putrescine [cytosol] | several | - | G_SO_4081 [SO_4081] | -
EX_cpd00053_p0 | L-Glutamine [periplasm] => L-Glutamine [extracellular space] | several | - | - | -
(reversible) | L-Glutamine [extracellular space] => L-Glutamine [periplasm] | several | - | - | -
L-Glutamine-ABC transport | H2O [cytosol] + ATP [cytosol] + L-Glutamine [extracellular space] => ADP [cytosol] + Phosphate [cytosol] + L-Glutamine [cytosol] + H+ [cytosol] | several | 3.6.3.21, 7.4.2.1 | G_SO_1042 [SO_1042] | -
EX_cpd00054_p0 | L-Serine [periplasm] => L-Serine [extracellular space] | several | - | - | -
(reversible) | L-Serine [extracellular space] => L-Serine [periplasm] | several | - | - | -
SERt2 | L-Serine [periplasm] + H+ [periplasm] => L-Serine [cytosol] + H+ [cytosol] | several | 2.A.42.-.- | G_SO_0919 [SO_0919] | -
L-serine via sodium symport (periplasm) | L-Serine [periplasm] + Na+ [periplasm] => L-Serine [cytosol] + Na+ [cytosol] | several | - | G_SO_3122 [SO_3122] | -
EX_cpd00058_p0 | Cu2+ [periplasm] => Cu2+ [extracellular space] | several | - | - | -
(reversible) | Cu2+ [extracellular space] => Cu2+ [periplasm] | several | - | - | -
copper transport out via proton antiport (reversible) | Cu2+ [periplasm] + H+ [cytosol] => Cu2+ [cytosol] + H+ [periplasm] | several | - | G_SO_3492 [SO_3492] | -
Copper transporting ATPase | H2O [cytosol] + ATP [cytosol] + Cu2+ [cytosol] => ADP [cytosol] + Phosphate [cytosol] + Cu2+ [periplasm] + H+ [cytosol] | several | 3.6.3.-, 3.6.3.4, 3.A.3.-.- | G_SO_1689 [SO_1689] | -
copper transport out via proton antiport (reversible) | Cu2+ [periplasm] + H+ [cytosol] => Cu2+ [cytosol] + H+ [periplasm] | several | - | G_SO_4692 [SO_4692] | -
Copper transporting ATPase | H2O [cytosol] + ATP [cytosol] + Cu2+ [cytosol] => ADP [cytosol] + Phosphate [cytosol] + Cu2+ [periplasm] + H+ [cytosol] | several | 3.6.3.-, 3.6.3.4, 3.A.3.-.- | G_SO_2359 [SO_2359] | -
copper transport out via proton antiport (reversible) | Cu2+ [periplasm] + H+ [cytosol] => Cu2+ [cytosol] + H+ [periplasm] | several | - | G_SO_4598 [SO_4598] | -
copper transport out via proton antiport | Cu2+ [cytosol] + H+ [periplasm] => Cu2+ [periplasm] + H+ [cytosol] | several | - | G_SO_3492 [SO_3492] | -
copper transport out via proton antiport (reversible) | Cu2+ [periplasm] + H+ [cytosol] => Cu2+ [cytosol] + H+ [periplasm] | several | - | G_SO_0444 [SO_0444] | -
copper transport out via proton antiport | Cu2+ [cytosol] + H+ [periplasm] => Cu2+ [periplasm] + H+ [cytosol] | several | - | G_SO_4692 [SO_4692] | -
copper transport out via proton antiport (reversible) | Cu2+ [periplasm] + H+ [cytosol] => Cu2+ [cytosol] + H+ [periplasm] | several | - | G_SO_0520 [SO_0520] | -
copper transport out via proton antiport | Cu2+ [cytosol] + H+ [periplasm] => Cu2+ [periplasm] + H+ [cytosol] | several | - | G_SO_4598 [SO_4598] | -
copper transport out via proton antiport (reversible) | Cu2+ [periplasm] + H+ [cytosol] => Cu2+ [cytosol] + H+ [periplasm] | several | - | G_SO_4021 [SO_4021] | -
copper transport out via proton antiport | Cu2+ [cytosol] + H+ [periplasm] => Cu2+ [periplasm] + H+ [cytosol] | several | - | G_SO_0444 [SO_0444] | -
copper transport out via proton antiport (reversible) | Cu2+ [periplasm] + H+ [cytosol] => Cu2+ [cytosol] + H+ [periplasm] | several | - | G_SO_1882 [SO_1882] | -
copper transport out via proton antiport | Cu2+ [cytosol] + H+ [periplasm] => Cu2+ [periplasm] + H+ [cytosol] | several | - | G_SO_0520 [SO_0520] | -
copper transport out via proton antiport (reversible) | Cu2+ [periplasm] + H+ [cytosol] => Cu2+ [cytosol] + H+ [periplasm] | several | - | G_SO_2295 [SO_2295] | -
copper transport out via proton antiport | Cu2+ [cytosol] + H+ [periplasm] => Cu2+ [periplasm] + H+ [cytosol] | several | - | G_SO_4021 [SO_4021] | -
copper transport out via proton antiport | Cu2+ [cytosol] + H+ [periplasm] => Cu2+ [periplasm] + H+ [cytosol] | several | - | G_SO_1882 [SO_1882] | -
copper transport out via proton antiport | Cu2+ [cytosol] + H+ [periplasm] => Cu2+ [periplasm] + H+ [cytosol] | several | - | G_SO_2295 [SO_2295] | -
EX_cpd00060_p0 | L-Methionine [periplasm] => L-Methionine [extracellular space] | several | - | - | -
(reversible) | L-Methionine [extracellular space] => L-Methionine [periplasm] | several | - | - | -
L-methionine transport out via proton antiport | L-Methionine [periplasm] + H+ [cytosol] => L-Methionine [cytosol] + H+ [periplasm] | several | - | G_SO_1087 [SO_1087] | -
EX_cpd00061_p0 | Phosphoenolpyruvate [periplasm] => Phosphoenolpyruvate [extracellular space] | several | - | - | -
(reversible) | Phosphoenolpyruvate [extracellular space] => Phosphoenolpyruvate [periplasm] | several | - | - | -
Phosphoenolpyruvate transport in via proton symport | Phosphoenolpyruvate [periplasm] + H+ [periplasm] => Phosphoenolpyruvate [cytosol] + H+ [cytosol] | several | - | - | -
D glucose transport via PEP Pyr PTS | D-Glucose [extracellular space] + Phosphoenolpyruvate [cytosol] => Pyruvate [cytosol] + D-glucose-6-phosphate [cytosol] | several | - | G_SO_2236 [SO_2236] and G_SO_1623 [SO_1623] and G_SO_1623 [SO_1623] | -
D glucose transport via PEP Pyr PTS | D-Glucose [extracellular space] + Phosphoenolpyruvate [cytosol] => Pyruvate [cytosol] + D-glucose-6-phosphate [cytosol] | several | - | G_SO_1623 [SO_1623] and G_SO_2236 [SO_2236] and G_SO_1623 [SO_1623] and G_SO_2237 [SO_2237] and G_SO_2238 [SO_2238] | -
N-Acetyl-D-glucosamine transport via PEP:Pyr PTS | Phosphoenolpyruvate [cytosol] + N-Acetyl-D-glucosamine [periplasm] => Pyruvate [cytosol] + N-Acetyl-D-glucosamine 6-phosphate [cytosol] | several | - | unknown genes and G_SO_2238 [SO_2238] and G_SO_2237 [SO_2237] | -
arbutin transport via PEP:Pyr PTS | Phosphoenolpyruvate [cytosol] + Ursin [periplasm] => Pyruvate [cytosol] + Arbutin-6P [cytosol] | several | - | unknown gene and G_SO_2237 [SO_2237] and unknown gene and G_SO_2238 [SO_2238] and unknown gene | -
D-fructose transport via PEP:Pyr PTS | Phosphoenolpyruvate [cytosol] + D-Fructose [periplasm] => Pyruvate [cytosol] + D-fructose-1-phosphate [cytosol] | several | - | G_SO_1332 [SO_1332] | -
D-fructose transport via PEP:Pyr PTS | Phosphoenolpyruvate [cytosol] + D-Fructose [periplasm] => Pyruvate [cytosol] + D-fructose-1-phosphate [cytosol] | several | - | G_SO_2238 [SO_2238] and G_SO_2237 [SO_2237] | -
D-glucosamine transport via PEP:Pyr PTS | Phosphoenolpyruvate [cytosol] + GLUM [periplasm] => Pyruvate [cytosol] + D-Glucosamine phosphate [cytosol] | several | - | G_SO_2237 [SO_2237] and G_SO_2238 [SO_2238] | -
D-glucosamine transport via PEP:Pyr PTS | Phosphoenolpyruvate [cytosol] + GLUM [periplasm] => Pyruvate [cytosol] + D-Glucosamine phosphate [cytosol] | several | - | G_SO_1623 [SO_1623] | -
D-mannose transport via PEP:Pyr PTS | Phosphoenolpyruvate [cytosol] + D-Mannose [periplasm] => Pyruvate [cytosol] + D-mannose-6-phosphate [cytosol] | several | - | G_SO_2237 [SO_2237] and unknown genes and G_SO_2238 [SO_2238] | -
salicin transport via PEP:Pyr PTS | Phosphoenolpyruvate [cytosol] + Salicin [periplasm] => Pyruvate [cytosol] + Salicin-6P [cytosol] | several | - | G_SO_2238 [SO_2238] and unknown gene and G_SO_2237 [SO_2237] and unknown genes | -
EX_cpd00063_p0 | Ca2+ [periplasm] => Ca2+ [extracellular space] | several | - | - | -
(reversible) | Ca2+ [extracellular space] => Ca2+ [periplasm] | several | - | - | -
calcium transport in/out via proton antiporter | Ca2+ [periplasm] + H+ [cytosol] => Ca2+ [cytosol] + H+ [periplasm] | several | 2.A.19.-.- | G_SO_1001 [SO_1001] | -
calcium transport in/out via proton antiporter | Ca2+ [periplasm] + H+ [cytosol] => Ca2+ [cytosol] + H+ [periplasm] | several | 2.A.19.-.- | G_SO_4475 [SO_4475] | -
calcium / sodium antiporter (1:1) | Ca2+ [periplasm] + Na+ [cytosol] => Ca2+ [cytosol] + Na+ [periplasm] | several | - | G_SO_0354 [SO_0354] | -
calcium / sodium antiporter (1:1) | Ca2+ [periplasm] + Na+ [cytosol] => Ca2+ [cytosol] + Na+ [periplasm] | several | - | G_SO_4475 [SO_4475] | -
EX_cpd00065_p0 | L-Tryptophan [periplasm] => L-Tryptophan [extracellular space] | several | - | - | -
(reversible) | L-Tryptophan [extracellular space] => L-Tryptophan [periplasm] | several | - | - | -
L-tryptophan transport in via proton symport | L-Tryptophan [periplasm] + H+ [periplasm] => L-Tryptophan [cytosol] + H+ [cytosol] | several | 2.A.3.1.- | G_SO_4601 [SO_4601] | -
EX_cpd00069_p0 | L-Tyrosine [periplasm] => L-Tyrosine [extracellular space] | several | - | - | -
(reversible) | L-Tyrosine [extracellular space] => L-Tyrosine [periplasm] | several | - | - | -
TYRt6 | H+ [periplasm] + L-Tyrosine [periplasm] => H+ [cytosol] + L-Tyrosine [cytosol] | several | 2.A.3.1.- | G_SO_1074 [SO_1074] | -
TYRt6 | H+ [periplasm] + L-Tyrosine [periplasm] => H+ [cytosol] + L-Tyrosine [cytosol] | several | 2.A.3.1.- | G_SO_2065 [SO_2065] | -
EX_cpd00079_p0 | D-glucose-6-phosphate [periplasm] => D-glucose-6-phosphate [extracellular space] | several | - | - | -
(reversible) | D-glucose-6-phosphate [extracellular space] => D-glucose-6-phosphate [periplasm] | several | - | - | -
D-Glucose 6-phosphate transport via proton symport | H+ [extracellular space] + D-glucose-6-phosphate [extracellular space] => H+ [cytosol] + D-glucose-6-phosphate [cytosol] | several | - | - | -
EX_cpd00080_p0 | Glycerol-3-phosphate [periplasm] => Glycerol-3-phosphate [extracellular space] | several | - | - | -
(reversible) | Glycerol-3-phosphate [extracellular space] => Glycerol-3-phosphate [periplasm] | several | - | - | -
glycerol-3-phosphate transport in via proton symport | H+ [periplasm] + Glycerol-3-phosphate [periplasm] => H+ [cytosol] + Glycerol-3-phosphate [cytosol] | several | - | - | -
EX_cpd00084_p0 | L-Cysteine [periplasm] => L-Cysteine [extracellular space] | several | - | - | -
(reversible) | L-Cysteine [extracellular space] => L-Cysteine [periplasm] | several | - | - | -
Cysteine uptake | H2O [cytosol] + ATP [cytosol] + L-Cysteine [extracellular space] => ADP [cytosol] + Phosphate [cytosol] + H+ [cytosol] + L-Cysteine [cytosol] | several | 3.6.3.21 | - | -
EX_cpd00089_p0 | Glucose-1-phosphate [periplasm] => Glucose-1-phosphate [extracellular space] | several | - | - | -
(reversible) | Glucose-1-phosphate [extracellular space] => Glucose-1-phosphate [periplasm] | several | - | - | -
D-Glucose 1-phosphate transport via proton symport | H+ [periplasm] + Glucose-1-phosphate [periplasm] => H+ [cytosol] + Glucose-1-phosphate [cytosol] | several | - | - | -
EX_cpd00091_p0 | UMP [periplasm] => UMP [extracellular space] | several | - | - | -
(reversible) | UMP [extracellular space] => UMP [periplasm] | several | - | - | -
UMP transport in via proton symport | H+ [periplasm] + UMP [periplasm] => H+ [cytosol] + UMP [cytosol] | several | - | - | -
EX_cpd00092_p0 | Uracil [periplasm] => Uracil [extracellular space] | several | - | - | -
(reversible) | Uracil [extracellular space] => Uracil [periplasm] | several | - | - | -
Uracil permease | H+ [periplasm] + Uracil [periplasm] => H+ [cytosol] + Uracil [cytosol] | several | 2.A.40.-.- | G_SO_2879 [SO_2879] | -
Uracil_permease_c0 (reversible) | H+ [cytosol] + Uracil [cytosol] => H+ [periplasm] + Uracil [periplasm] | several | 2.A.40.-.- | G_SO_2879 [SO_2879] | -
EX_cpd00094_p0 | 2-Oxobutyrate [periplasm] => 2-Oxobutyrate [extracellular space] | several | - | - | -
(reversible) | 2-Oxobutyrate [extracellular space] => 2-Oxobutyrate [periplasm] | several | - | - | -
2-Oxobutanoate transport via proton symport | H+ [periplasm] + 2-Oxobutyrate [periplasm] => H+ [cytosol] + 2-Oxobutyrate [cytosol] | several | - | - | -
EX_cpd00098_p0 | Choline [periplasm] => Choline [extracellular space] | several | - | - | -
(reversible) | Choline [extracellular space] => Choline [periplasm] | several | - | - | -
choline transport via proton symport | H+ [periplasm] + Choline [periplasm] => H+ [cytosol] + Choline [cytosol] | several | - | 211586.77.peg.1634 | -
choline transport via proton symport | H+ [cytosol] + Choline [cytosol] => H+ [periplasm] + Choline [periplasm] | several | - | 211586.77.peg.1634 | -
EX_cpd00099_p0 | Cl- [periplasm] => Cl- [extracellular space] | several | - | - | -
(reversible) | Cl- [extracellular space] => Cl- [periplasm] | several | - | - | -
chloride Cl 1 transport via diffusion extracellular to periplasm | Cl- [periplasm] => Cl- [cytosol] | several | - | G_SO_1302 [SO_1302] | -
chloride_Cl_1_transport_via_diffusion_extracellular_to_periplasm_c0 (reversible) | Cl- [cytosol] => Cl- [periplasm] | several | - | G_SO_1302 [SO_1302] | -
EX_cpd00107_p0 | L-Leucine [periplasm] => L-Leucine [extracellular space] | several | - | - | -
(reversible) | L-Leucine [extracellular space] => L-Leucine [periplasm] | several | - | - | -
Branched chain amino acid:H+ symporter (Leucine) | H+ [periplasm] + L-Leucine [periplasm] => H+ [cytosol] + L-Leucine [cytosol] | several | - | G_SO_4565 [SO_4565] | -
Branched chain amino acid:H+ symporter (Leucine) | H+ [cytosol] + L-Leucine [cytosol] => H+ [periplasm] + L-Leucine [periplasm] | several | - | G_SO_4565 [SO_4565] | -
Branched chain amino acid:H+ symporter (Leucine) | H+ [periplasm] + L-Leucine [periplasm] => H+ [cytosol] + L-Leucine [cytosol] | several | - | G_SO_0949 [SO_0949] | -
Branched chain amino acid:H+ symporter (Leucine) | H+ [cytosol] + L-Leucine [cytosol] => H+ [periplasm] + L-Leucine [periplasm] | several | - | G_SO_0949 [SO_0949] | -
EX_cpd00122_p0 | N-Acetyl-D-glucosamine [periplasm] => N-Acetyl-D-glucosamine [extracellular space] | several | - | - | -
(reversible) | N-Acetyl-D-glucosamine [extracellular space] => N-Acetyl-D-glucosamine [periplasm] | several | - | - | -
Transport of N-acetylglucosamine, extracellular | H+ [periplasm] + N-Acetyl-D-glucosamine [periplasm] => H+ [cytosol] + N-Acetyl-D-glucosamine [cytosol] | several | - | G_SO_3503 [SO_3503] | -
EX_cpd00126_p0 | GMP [periplasm] => GMP [extracellular space] | several | - | - | -
(reversible) | GMP [extracellular space] => GMP [periplasm] | several | - | - | -
GMP transport via proton symport | H+ [periplasm] + GMP [periplasm] => H+ [cytosol] + GMP [cytosol] | several | - | - | -
EX_cpd00139_p0 | Glycolate [periplasm] => Glycolate [extracellular space] | several | - | - | -
(reversible) | Glycolate [extracellular space] => Glycolate [periplasm] | several | - | - | -
Glycolate transport via proton symport | H+ [periplasm] + Glycolate [periplasm] => H+ [cytosol] + Glycolate [cytosol] | several | - | - | -
Glycolate transport via proton symport (reversible) | H+ [cytosol] + Glycolate [cytosol] => H+ [periplasm] + Glycolate [periplasm] | several | - | - | -
EX_cpd00141_p0 | Propionate [periplasm] => Propionate [extracellular space] | several | - | - | -
(reversible) | Propionate [extracellular space] => Propionate [periplasm] | several | - | - | -
propionate transp or t in via proton symp or t | H+ [periplasm] + Propionate [periplasm] => H+ [cytosol] + Propionate [cytosol] | several | 2.A.20.-.- | G_SO_2757 [SO_2757] | -
EX_cpd00146_p0 | Carbamoylphosphate [periplasm] => Carbamoylphosphate [extracellular space] | several | - | - | -
(reversible) | Carbamoylphosphate [extracellular space] => Carbamoylphosphate [periplasm] | several | - | - | -
Carbamoyl phosphate transport in via proton symport | 2 H+ [periplasm] + Carbamoylphosphate [periplasm] => 2 H+ [cytosol] + Carbamoylphosphate [cytosol] | several | - | - | -
EX_cpd00151_p0 | Thymine [periplasm] => Thymine [extracellular space] | several | - | - | -
(reversible) | Thymine [extracellular space] => Thymine [periplasm] | several | - | - | -
thymine transport in/out via proton symport | H+ [periplasm] + Thymine [periplasm] => H+ [cytosol] + Thymine [cytosol] | several | - | - | -
thymine transport in/out via proton symport (reversible) | H+ [cytosol] + Thymine [cytosol] => H+ [periplasm] + Thymine [periplasm] | several | - | - | -
EX_cpd00152_p0 | Agmatine [periplasm] => Agmatine [extracellular space] | several | - | - | -
(reversible) | Agmatine [extracellular space] => Agmatine [periplasm] | several | - | - | -
Agmatine transport via proton antiport | 2 H+ [cytosol] + Agmatine [periplasm] => 2 H+ [periplasm] + Agmatine [cytosol] | several | - | - | -
EX_cpd00157_p0 | Glycerone [periplasm] => Glycerone [extracellular space] | several | - | - | -
(reversible) | Glycerone [extracellular space] => Glycerone [periplasm] | several | - | - | -
Dihydroxyacetone transport via facilitated diffusion | Glycerone [periplasm] => Glycerone [cytosol] | several | - | - | -